A KEGG organism pathway
Organism: Nonlabens tegetincola (Prokaryotes > Bacteria > Bacteroidota > Nonlabens)
Derived from the reference map by orthology, which does not show that the pathway is active here.
Only part of this genome's gene assignments is listed here. (part 2 of 2)

Further reactions:
- IMP <=> Inosine. IMP + H2O <=> Inosine + Orthophosphate (R01126, EC 3.1.3.5). Catalysed by 5'/3'-nucleotidase: BST91_09450.
- AMP <=> Adenosine. AMP + H2O <=> Adenosine + Orthophosphate (R00183, EC 3.1.3.5). Catalysed by 5'/3'-nucleotidase: BST91_09450.
- 2-trans,6-trans-Farnesal <=> Farnesoic acid. 2-trans,6-trans-Farnesal + NAD+ + H2O <=> Farnesoic acid + NADH + H+ (R08146, EC 1.2.1.3). Catalysed by aldehyde dehydrogenase (NAD+): BST91_01100, BST91_05415.
- N-Carbamoyl-L-aspartate <=> (S)-Dihydroorotate. (S)-Dihydroorotate + H2O <=> N-Carbamoyl-L-aspartate (R01993, EC 3.5.2.3). Catalysed by dihydroorotase: BST91_12700.
- L-Histidine <=> Urocanate. L-Histidine <=> Urocanate + Ammonia (R01168, EC 4.3.1.3). Catalysed by histidine ammonia-lyase: BST91_06360.
- 4-Imidazolone-5-propanoate <=> N-Formimino-L-glutamate. 4-Imidazolone-5-propanoate + H2O <=> N-Formimino-L-glutamate (R02288, EC 3.5.2.7). Catalysed by imidazolonepropionase: BST91_02830.
- (S)-Malate <=> Glyoxylate. (S)-Malate + CoA <=> Acetyl-CoA + H2O + Glyoxylate (R00472, EC 2.3.3.9). Catalysed by malate synthase: BST91_03105.
- Dethiobiotin <=> Biotin. Dethiobiotin + Sulfur donor + 2 S-Adenosyl-L-methionine + 2 e- + 2 H+ <=> Biotin + 2 L-Methionine + 2 5'-Deoxyadenosine (R01078, EC 2.8.1.6). Catalysed by biotin synthase: BST91_11645.
- (Gal)1 (GlcNAc)2 (S)1 <=> (Gal)1 (GlcNAc)1 (S)1. G13074 + H2O <=> G01391 + N-Acetyl-D-glucosamine (R07809, EC 3.2.1.52). Catalysed by hexosaminidase: BST91_07025.
- (Gal)1 (GlcNAc)2 (S)2 <=> (Gal)1 (GlcNAc)1 (S)1. G13073 + H2O <=> G01391 + N-Acetyl-D-glucosamine 6-sulfate (R07810, EC 3.2.1.52). Catalysed by hexosaminidase: BST91_07025.
- L-Serine <=> O-Acetyl-L-serine. L-Serine + Acetyl-CoA <=> O-Acetyl-L-serine + CoA (R00586, EC 2.3.1.30). Catalysed by serine O-acetyltransferase: BST91_07905.
- L-Tyrosine <=> Tyramine. L-Tyrosine <=> Tyramine + CO2 (R00736, EC 4.1.1.25). Catalysed by tyrosine decarboxylase / aspartate 1-decarboxylase: BST91_07530.
- UDP-N-acetyl-3-(1-carboxyvinyl)-D-glucosamine <=> UDP-N-acetylmuramate. UDP-N-acetylmuramate + NAD+ <=> UDP-N-acetyl-3-(1-carboxyvinyl)-D-glucosamine + NADH + H+ (R03191, EC 1.3.1.98). Catalysed by UDP-N-acetylmuramate dehydrogenase: BST91_01610.
- UDP-N-acetyl-3-(1-carboxyvinyl)-D-glucosamine <=> UDP-N-acetylmuramate. UDP-N-acetylmuramate + NADP+ <=> UDP-N-acetyl-3-(1-carboxyvinyl)-D-glucosamine + NADPH + H+ (R03192, EC 1.3.1.98). Catalysed by UDP-N-acetylmuramate dehydrogenase: BST91_01610.
- Ammonia <=> L-Glutamine. ATP + L-Glutamate + Ammonia <=> ADP + Orthophosphate + L-Glutamine (R00253, EC 6.3.1.2). Catalysed by glutamine synthetase: BST91_02075.
- Chorismate <=> Anthranilate. Chorismate + Ammonia <=> Anthranilate + Pyruvate + H2O (R00985, EC 4.1.3.27). Catalysed by anthranilate synthase component I: BST91_01555; anthranilate synthase component II: BST91_01545.
- Chorismate <=> Anthranilate. Chorismate + L-Glutamine <=> Anthranilate + Pyruvate + L-Glutamate (R00986, EC 4.1.3.27). Catalysed by anthranilate synthase component I: BST91_01555; anthranilate synthase component II: BST91_01545.
- L-Tyrosine <=> 3-(4-Hydroxyphenyl)pyruvate. L-Tyrosine + 2-Oxoglutarate <=> 3-(4-Hydroxyphenyl)pyruvate + L-Glutamate (R00734, EC 2.6.1.1). Catalysed by aspartate aminotransferase: BST91_01615.
- 3-(4-Hydroxyphenyl)pyruvate <=> Homogentisate. 3-(4-Hydroxyphenyl)pyruvate + Oxygen <=> Homogentisate + CO2 (R02521, EC 1.13.11.27). Catalysed by 4-hydroxyphenylpyruvate dioxygenase: BST91_12855.
- Homogentisate <=> 4-Maleylacetoacetate. Homogentisate + Oxygen <=> 4-Maleylacetoacetate (R02519, EC 1.13.11.5). Catalysed by homogentisate 1,2-dioxygenase: BST91_12865.
- 3-Aminopropanal <=> beta-Alanine. 3-Aminopropanal + NAD+ + H2O <=> beta-Alanine + NADH + H+ (R00904, EC 1.2.1.3). Catalysed by aldehyde dehydrogenase (NAD+): BST91_01100, BST91_05415.
- L-Serine + L-Homocysteine <=> L-Cystathionine. L-Serine + L-Homocysteine <=> L-Cystathionine + H2O (R01290, EC 4.2.1.22). Catalysed by cystathionine beta-synthase: BST91_09340.
- IMP <=> Xanthosine 5'-phosphate. IMP + NAD+ + H2O <=> Xanthosine 5'-phosphate + NADH + H+ (R01130, EC 1.1.1.205). Catalysed by IMP dehydrogenase: BST91_08070.
- UTP <=> CTP. ATP + UTP + Ammonia <=> ADP + Orthophosphate + CTP (R00571, EC 6.3.4.2). Catalysed by CTP synthase: BST91_02600.
- UTP <=> CTP. ATP + UTP + L-Glutamine + H2O <=> ADP + Orthophosphate + CTP + L-Glutamate (R00573, EC 6.3.4.2). Catalysed by CTP synthase: BST91_02600.
- N4-Acetylaminobutanal <=> 4-Acetamidobutanoate. N4-Acetylaminobutanal + NAD+ + H2O <=> 4-Acetamidobutanoate + NADH + H+ (R05050, EC 1.2.1.3). Catalysed by aldehyde dehydrogenase (NAD+): BST91_01100, BST91_05415.
- D-Arabinose 5-phosphate <=> 3-Deoxy-D-manno-octulosonate 8-phosphate. 3-Deoxy-D-manno-octulosonate 8-phosphate + Orthophosphate <=> Phosphoenolpyruvate + D-Arabinose 5-phosphate + H2O (R03254, EC 2.5.1.55). Catalysed by 2-dehydro-3-deoxyphosphooctonate aldolase (KDO 8-P synthase): BST91_06815.
- Dihydrolipoylprotein <=> Lipoylprotein. Dihydrolipoylprotein + NAD+ <=> Lipoylprotein + NADH + H+ (R03815, EC 1.8.1.4). Catalysed by dihydrolipoyl dehydrogenase: BST91_03895, BST91_08500.
- 2,5-Dioxopentanoate <=> 2-Oxoglutarate. 2,5-Dioxopentanoate + NADP+ + H2O <=> 2-Oxoglutarate + NADPH + H+ (R00264, EC 1.2.1.3). Catalysed by aldehyde dehydrogenase (NAD+): BST91_01100, BST91_05415.
- GMP <=> Guanosine. GMP + H2O <=> Guanosine + Orthophosphate (R01227, EC 3.1.3.5). Catalysed by 5'/3'-nucleotidase: BST91_09450.
- delta-Carotene <=> alpha-Carotene (R06962, EC 5.5.1.19). Catalysed by lycopene beta-cyclase: BST91_06585.
- Phenylpyruvate <=> L-Phenylalanine. L-Phenylalanine + 2-Oxoglutarate <=> Phenylpyruvate + L-Glutamate (R00694, EC 2.6.1.1). Catalysed by aspartate aminotransferase: BST91_01615.
- alpha-D-Glucose 6-phosphate <=> D-Glucose 1-phosphate. D-Glucose 1-phosphate <=> alpha-D-Glucose 6-phosphate (R00959, EC 5.4.2.2). Catalysed by phosphoglucomutase: BST91_02965.
- CDP-diacylglycerol <=> Phosphatidylserine. CDP-diacylglycerol + L-Serine <=> CMP + Phosphatidylserine (R01800, EC 2.7.8.8). Catalysed by CDP-diacylglycerol---serine O-phosphatidyltransferase: BST91_07110.
- D-Glucose 1-phosphate <=> D-Glucose 6-phosphate (R08639, EC 5.4.2.2). Catalysed by phosphoglucomutase: BST91_02965.
- Hexadecanoic acid <=> Palmitoyl-CoA. ATP + Hexadecanoic acid + CoA <=> AMP + Palmitoyl-CoA + Diphosphate (R01280, EC 6.2.1.3). Catalysed by long-chain-fatty-acid---CoA ligase: BST91_04795.
- 2-Oxoadipate <=> Glutaryl-CoA. 2-Oxoadipate + CoA + NAD+ <=> Glutaryl-CoA + CO2 + NADH + H+ (R01933, EC 1.2.1.-). Catalysed by dihydrolipoyl dehydrogenase: BST91_03895, BST91_08500; 2-oxoglutarate dehydrogenase E2 component (dihydrolipoamide succinyltransferase): BST91_08240, BST91_08940.
- Malonyl-[acyl-carrier protein] + Hexadecanoyl-[acp] <=> 3-Oxostearoyl-[acp]. Hexadecanoyl-[acp] + Malonyl-[acyl-carrier protein] <=> 3-Oxostearoyl-[acp] + Acyl-carrier protein + CO2 (R07762, EC 2.3.1.179). Catalysed by 3-oxoacyl-[acyl-carrier-protein] synthase II: BST91_12070.
- (2E)-Octadecenoyl-[acp] <=> Octadecanoyl-[acyl-carrier protein]. (2E)-Octadecenoyl-[acp] + NADH + H+ <=> Octadecanoyl-[acyl-carrier protein] + NAD+ (R07765, EC 1.3.1.9). Catalysed by enoyl-[acyl-carrier protein] reductase I: BST91_06965.
- Acetoacetyl-CoA <=> Acetoacetate. Succinyl-CoA + Acetoacetate <=> Succinate + Acetoacetyl-CoA (R00410, EC 2.8.3.5). Catalysed by 3-oxoacid CoA-transferase subunit A: BST91_11390; 3-oxoacid CoA-transferase subunit B: BST91_11930.
- Propanoyl-CoA <=> 2-Methylacetoacetyl-CoA. Propanoyl-CoA + Acetyl-CoA <=> CoA + 2-Methylacetoacetyl-CoA (R00927, EC 2.3.1.16). Catalysed by acetyl-CoA acyltransferase: BST91_03335.
- L-Glutamate <=> D-Glutamate (R00260, EC 5.1.1.3). Catalysed by glutamate racemase: BST91_12110.
- (4R)-4-Hydroxy-2-oxoglutarate <=> L-erythro-4-Hydroxyglutamate. L-erythro-4-Hydroxyglutamate + 2-Oxoglutarate <=> (4R)-4-Hydroxy-2-oxoglutarate + L-Glutamate (R05052, EC 2.6.1.1). Catalysed by aspartate aminotransferase: BST91_01615.
- Glycine <=> L-2-Amino-3-oxobutanoic acid. Acetyl-CoA + Glycine <=> CoA + L-2-Amino-3-oxobutanoic acid (R00371, EC 2.3.1.29). Catalysed by glycine C-acetyltransferase: BST91_10060.
- Glycine <=> L-Threonine. L-Threonine <=> Glycine + Acetaldehyde (R00751, EC 4.1.2.48). Catalysed by threonine aldolase: BST91_04745.
- alpha-Aminopropiononitrile <=> Alanine. alpha-Aminopropiononitrile + 2 H2O <=> Alanine + Ammonia (R03542, EC 3.5.5.1). Catalysed by nitrilase: BST91_09745.
- gamma-Amino-gamma-cyanobutanoate <=> Glutamate. gamma-Amino-gamma-cyanobutanoate + 2 H2O <=> Glutamate + Ammonia (R01887, EC 3.5.5.1). Catalysed by nitrilase: BST91_09745.
- Acetaldehyde <=> Acetate. Acetaldehyde + NAD+ + H2O <=> Acetate + NADH + H+ (R00710, EC 1.2.1.3). Catalysed by aldehyde dehydrogenase (NAD+): BST91_01100, BST91_05415.
- Acetaldehyde <=> Acetate. Acetaldehyde + NADP+ + H2O <=> Acetate + NADPH + H+ (R00711, EC 1.2.1.-). Catalysed by aldehyde dehydrogenase: BST91_03630.
- alpha-D-Ribose 1,2-cyclic phosphate 5-phosphate <=> D-Ribose 1,5-bisphosphate. alpha-D-Ribose 1,2-cyclic phosphate 5-phosphate + H2O <=> D-Ribose 1,5-bisphosphate (R10205, EC 3.1.4.55). Catalysed by phosphoribosyl 1,2-cyclic phosphate phosphodiesterase: BST91_06180.
- Pyruvate <=> Acetyl-CoA. Pyruvate + CoA + NAD+ <=> Acetyl-CoA + CO2 + NADH + H+ (R00209, EC 1.2.1.104). Catalysed by pyruvate dehydrogenase E1 component subunit beta: BST91_00455; dihydrolipoyl dehydrogenase: BST91_03895, BST91_08500.
- L-Cysteate <=> 3-Sulfopyruvate. L-Cysteate + 2-Oxoglutarate <=> 3-Sulfopyruvate + L-Glutamate (R02433, EC 2.6.1.1). Catalysed by aspartate aminotransferase: BST91_01615.
- 3-Sulfinylpyruvate <=> 3-Sulfino-L-alanine. 3-Sulfino-L-alanine + 2-Oxoglutarate <=> 3-Sulfinylpyruvate + L-Glutamate (R02619, EC 2.6.1.1). Catalysed by aspartate aminotransferase: BST91_01615.
- Mercaptopyruvate <=> L-Cysteine. L-Cysteine + 2-Oxoglutarate <=> Mercaptopyruvate + Glutamate (R00896, EC 2.6.1.1). Catalysed by aspartate aminotransferase: BST91_01615.
- 2-Oxoglutarate <=> Succinyl-CoA. 2-Oxoglutarate + CoA + NAD+ <=> Succinyl-CoA + CO2 + NADH + H+ (R08549, EC 1.2.1.105). Catalysed by dihydrolipoyl dehydrogenase: BST91_03895, BST91_08500; 2-oxoglutarate dehydrogenase E2 component (dihydrolipoamide succinyltransferase): BST91_08240, BST91_08940.
- (S)-Methylmalonate semialdehyde <=> Methylmalonate. (S)-Methylmalonate semialdehyde + NAD+ + H2O <=> Methylmalonate + NADH + H+ (R03869, EC 1.2.1.3). Catalysed by aldehyde dehydrogenase (NAD+): BST91_01100, BST91_05415.
- Phenylpyruvate <=> 2-Hydroxyphenylacetate. Phenylpyruvate + Oxygen <=> 2-Hydroxyphenylacetate + CO2 (R01372, EC 1.13.11.27). Catalysed by 4-hydroxyphenylpyruvate dioxygenase: BST91_12855.
- 2-Phenylacetamide <=> Phenylacetic acid. 2-Phenylacetamide + H2O <=> Phenylacetic acid + Ammonia (R02540, EC 3.5.1.4). Catalysed by amidase: BST91_08335.
- L-Phenylalanine <=> 2-Phenylacetamide. L-Phenylalanine + Oxygen <=> 2-Phenylacetamide + CO2 (R00698, EC 1.11.1.21). Catalysed by catalase-peroxidase: BST91_05010.
- 4-Coumaryl alcohol <=> p-Hydroxyphenyl lignin (R04007, EC 1.11.1.21). Catalysed by catalase-peroxidase: BST91_05010.
- Coniferyl alcohol <=> Guaiacyl lignin (R02596, EC 1.11.1.21). Catalysed by catalase-peroxidase: BST91_05010.
- Sinapyl alcohol <=> Syringyl lignin (R03919, EC 1.11.1.21). Catalysed by catalase-peroxidase: BST91_05010.
- Itaconate <=> Itaconyl-CoA. ATP + Itaconate + CoA <=> ADP + Orthophosphate + Itaconyl-CoA (R02404, EC 6.2.1.5). Catalysed by succinyl-CoA synthetase alpha subunit: BST91_05940.
- GTP <=> 3',5'-Cyclic GMP. GTP <=> 3',5'-Cyclic GMP + Diphosphate (R00434, EC 4.6.1.1). Catalysed by adenylate cyclase: BST91_10165.
- Xanthosine 5'-phosphate <=> Xanthosine. Xanthosine 5'-phosphate + H2O <=> Xanthosine + Orthophosphate (R02719, EC 3.1.3.5). Catalysed by 5'/3'-nucleotidase: BST91_09450.
- Deoxyguanosine <=> dGMP. dGMP + H2O <=> Deoxyguanosine + Orthophosphate (R01968, EC 3.1.3.5). Catalysed by 5'/3'-nucleotidase: BST91_09450.
- ATP <=> 3',5'-Cyclic AMP. ATP <=> 3',5'-Cyclic AMP + Diphosphate (R00089, EC 4.6.1.1). Catalysed by adenylate cyclase: BST91_10165.
- dAMP <=> Deoxyadenosine. dAMP + H2O <=> Deoxyadenosine + Orthophosphate (R02088, EC 3.1.3.5). Catalysed by 5'/3'-nucleotidase: BST91_09450.
- 3-Methyl-2-oxobutanoic acid <=> L-Valine. L-Valine + H2O + NAD+ <=> 3-Methyl-2-oxobutanoic acid + Ammonia + NADH + H+ (R01434, EC 1.4.1.9). Catalysed by leucine dehydrogenase: BST91_08770.
- 3-Methyl-2-oxobutanoic acid <=> [Dihydrolipoyllysine-residue (2-methylpropanoyl)transferase] S-(2-methylpropanoyl)dihydrolipoyllysine. 3-Methyl-2-oxobutanoic acid + Enzyme N6-(lipoyl)lysine <=> [Dihydrolipoyllysine-residue (2-methylpropanoyl)transferase] S-(2-methylpropanoyl)dihydrolipoyllysine + CO2 (R01701, EC 1.2.4.4). Catalysed by 2-oxoisovalerate dehydrogenase E1 component: BST91_04880, BST91_08235.
- 2-Oxobutanoate <=> 2-(alpha-Hydroxypropyl)thiamine diphosphate. 2-Oxobutanoate + Thiamin diphosphate <=> 2-(alpha-Hydroxypropyl)thiamine diphosphate + CO2 (R10996, EC 1.2.4.4). Catalysed by 2-oxoisovalerate dehydrogenase E1 component: BST91_04880, BST91_08235.
- 2-(alpha-Hydroxypropyl)thiamine diphosphate <=> Enzyme N6-(S-propyldihydrolipoyl)lysine. 2-(alpha-Hydroxypropyl)thiamine diphosphate + Enzyme N6-(lipoyl)lysine <=> Enzyme N6-(S-propyldihydrolipoyl)lysine + Thiamin diphosphate (R10997, EC 1.2.4.4). Catalysed by 2-oxoisovalerate dehydrogenase E1 component: BST91_04880, BST91_08235.
- (S)-3-Methyl-2-oxopentanoic acid <=> L-Isoleucine. L-Isoleucine + NAD+ + H2O <=> (S)-3-Methyl-2-oxopentanoic acid + Ammonia + NADH + H+ (R02196, EC 1.4.1.9). Catalysed by leucine dehydrogenase: BST91_08770.
- (S)-3-Methyl-2-oxopentanoic acid <=> [Dihydrolipoyllysine-residue (2-methylpropanoyl)transferase] S-(2-methylbutanoyl)dihydrolipoyllysine. (S)-3-Methyl-2-oxopentanoic acid + Enzyme N6-(lipoyl)lysine <=> [Dihydrolipoyllysine-residue (2-methylpropanoyl)transferase] S-(2-methylbutanoyl)dihydrolipoyllysine + CO2 (R04225, EC 1.2.4.4). Catalysed by 2-oxoisovalerate dehydrogenase E1 component: BST91_04880, BST91_08235.
- D-Fructose <=> D-Fructose 6-phosphate. ATP + D-Fructose <=> ADP + D-Fructose 6-phosphate (R00760, EC 2.7.1.4). Catalysed by fructokinase: BST91_09975.
- CMP <=> Cytidine. CMP + H2O <=> Cytidine + Orthophosphate (R00511, EC 3.1.3.5). Catalysed by 5'/3'-nucleotidase: BST91_09450.
- Cytidine <=> Uridine. Cytidine + H2O <=> Uridine + Ammonia (R01878, EC 3.5.4.5). Catalysed by cytidine deaminase: BST91_09585.
- CMP <=> Cytidine. ATP + Cytidine <=> ADP + CMP (R00513, EC 2.7.1.48). Catalysed by uridine kinase: BST91_05235.
- CMP <=> Cytidine. UTP + Cytidine <=> UDP + CMP (R00516). Catalysed by uridine kinase: BST91_05235.
- CMP <=> Cytidine. GTP + Cytidine <=> GDP + CMP (R00517, EC 2.7.1.48). Catalysed by uridine kinase: BST91_05235.
- CMP <=> Cytidine. dATP + Cytidine <=> dADP + CMP (R01548). Catalysed by uridine kinase: BST91_05235.
- CMP <=> Cytidine. dGTP + Cytidine <=> dGDP + CMP (R02091). Catalysed by uridine kinase: BST91_05235.
- CMP <=> Cytidine. dCTP + Cytidine <=> dCDP + CMP (R02371). Catalysed by uridine kinase: BST91_05235.
- CMP <=> Cytidine. dUTP + Cytidine <=> dUDP + CMP (R02372). Catalysed by uridine kinase: BST91_05235.
- L-Serine <=> L-Cysteine. L-Serine + Hydrogen sulfide <=> L-Cysteine + H2O (R00891, EC 4.2.1.22). Catalysed by cystathionine beta-synthase: BST91_09340.
- L-Serine <=> 5,10-Methylenetetrahydromethanopterin. L-Serine + 5,6,7,8-Tetrahydromethanopterin <=> 5,10-Methylenetetrahydromethanopterin + Glycine + H2O (R09099, EC 2.1.2.1). Catalysed by glycine hydroxymethyltransferase: glyA.
- Chitobiose <=> N-Acetyl-D-glucosamine. Chitobiose + H2O <=> 2 N-Acetyl-D-glucosamine (R00022, EC 3.2.1.52). Catalysed by hexosaminidase: BST91_07025.
- Heme O <=> Heme A. Heme O + H2O + 2 Acceptor <=> Heme A + 2 Reduced acceptor (R07412, EC 1.17.99.9). Catalysed by heme a synthase: BST91_03395.
- alpha-D-Ribose 1-phosphate <=> D-Ribose 5-phosphate (R01057, EC 5.4.2.2). Catalysed by phosphoglucomutase: BST91_02965.
- UMP <=> Uridine. UMP + H2O <=> Uridine + Orthophosphate (R00963, EC 3.1.3.5). Catalysed by 5'/3'-nucleotidase: BST91_09450.
- UMP <=> Uracil. UMP + Diphosphate <=> Uracil + 5-Phospho-alpha-D-ribose 1-diphosphate (R00966, EC 2.4.2.9). Catalysed by pyrimidine operon attenuation protein / uracil phosphoribosyltransferase: BST91_06535.
- UMP <=> Uridine. UTP + Uridine <=> UDP + UMP (R00967). Catalysed by uridine kinase: BST91_05235.
- UMP <=> Uridine. GTP + Uridine <=> GDP + UMP (R00968, EC 2.7.1.48). Catalysed by uridine kinase: BST91_05235.
- UMP <=> Uridine. ITP + Uridine <=> IDP + UMP (R00970). Catalysed by uridine kinase: BST91_05235.
- UMP <=> Uridine. dGTP + Uridine <=> dGDP + UMP (R01880). Catalysed by uridine kinase: BST91_05235.
- UMP <=> Uridine. dTTP + Uridine <=> dTDP + UMP (R02097). Catalysed by uridine kinase: BST91_05235.
- UMP <=> Uridine. dCTP + Uridine <=> dCDP + UMP (R02327). Catalysed by uridine kinase: BST91_05235.
- UMP <=> Uridine. dUTP + Uridine <=> dUDP + UMP (R02332). Catalysed by uridine kinase: BST91_05235.
- 2-Polyprenyl-6-methoxy-1,4-benzoquinone <=> 2-Polyprenyl-3-methyl-6-methoxy-1,4-benzoquinone. 2-Polyprenyl-6-methoxy-1,4-benzoquinone + S-Adenosyl-L-methionine <=> 2-Polyprenyl-3-methyl-6-methoxy-1,4-benzoquinone + S-Adenosyl-L-homocysteine (R08774). Catalysed by demethylmenaquinone methyltransferase / 2-methoxy-6-polyprenyl-1,4-benzoquinol methylase: BST91_00595.
- meso-2,6-Diaminoheptanedioate <=> UDP-N-acetylmuramoyl-L-alanyl-gamma-D-glutamyl-meso-2,6-diaminopimelate. ATP + UDP-N-acetylmuramoyl-L-alanyl-D-glutamate + meso-2,6-Diaminoheptanedioate <=> ADP + Orthophosphate + UDP-N-acetylmuramoyl-L-alanyl-gamma-D-glutamyl-meso-2,6-diaminopimelate (R02788, EC 6.3.2.13). Catalysed by UDP-N-acetylmuramoyl-L-alanyl-D-glutamate--2,6-diaminopimelate ligase: BST91_00990.
- UDP-N-acetylmuramoyl-L-alanyl-D-glutamyl-6-carboxy-L-lysyl-D-alanyl-D-alanine <=> Undecaprenyl-diphospho-N-acetylmuramoyl-L-alanyl-D-glutamyl-meso-2,6-diaminopimeloyl-D-alanyl-D-alanine. UDP-N-acetylmuramoyl-L-alanyl-D-glutamyl-6-carboxy-L-lysyl-D-alanyl-D-alanine + di-trans,poly-cis-Undecaprenyl phosphate <=> UMP + Undecaprenyl-diphospho-N-acetylmuramoyl-L-alanyl-D-glutamyl-meso-2,6-diaminopimeloyl-D-alanyl-D-alanine (R05630, EC 2.7.8.13). Catalysed by phospho-N-acetylmuramoyl-pentapeptide-transferase: BST91_00995.
- D-Glucuronolactone <=> D-Glucarate. D-Glucuronolactone + NAD+ + 2 H2O <=> D-Glucarate + NADH + H+ (R02957, EC 1.2.1.3). Catalysed by aldehyde dehydrogenase (NAD+): BST91_01100, BST91_05415.
- Indole-3-acetaldehyde <=> Indole-3-acetate. Indole-3-acetaldehyde + NAD+ + H2O <=> Indole-3-acetate + NADH + H+ (R02678, EC 1.2.1.3). Catalysed by aldehyde dehydrogenase (NAD+): BST91_01100, BST91_05415.
- (Indol-3-yl)acetamide <=> Indole-3-acetate. (Indol-3-yl)acetamide + H2O <=> Indole-3-acetate + Ammonia (R03096, EC 3.5.1.4). Catalysed by amidase: BST91_08335.
- 3-Indoleacetonitrile <=> Indole-3-acetate. 3-Indoleacetonitrile + 2 H2O <=> Indole-3-acetate + Ammonia (R03093, EC 3.5.5.1). Catalysed by nitrilase: BST91_09745.
- Phenylacetyl-CoA <=> Phenylacetic acid. Phenylacetyl-CoA + H2O <=> Phenylacetic acid + CoA (R09840, EC 3.1.2.-). Catalysed by acyl-CoA thioesterase: BST91_08400.
- 3-Hydroxyanthranilate <=> Cinnavalininate. 2 3-Hydroxyanthranilate + 4 Oxygen <=> Cinnavalininate + 2 Superoxide + 2 Hydrogen peroxide + 2 H+ (R02670, EC 1.11.1.21). Catalysed by catalase-peroxidase: BST91_05010.
- Nicotinate D-ribonucleotide <=> Nicotinate D-ribonucleoside. Nicotinate D-ribonucleotide + H2O <=> Nicotinate D-ribonucleoside + Orthophosphate (R03346, EC 3.1.3.5). Catalysed by 5'/3'-nucleotidase: BST91_09450.
- 4-Methyl-2-oxopentanoate <=> L-Leucine. L-Leucine + H2O + NAD+ <=> 4-Methyl-2-oxopentanoate + Ammonia + NADH + H+ (R01088, EC 1.4.1.9). Catalysed by leucine dehydrogenase: BST91_08770.
- Links Enzyme N6-(lipoyl)lysine + 4-Methyl-2-oxopentanoate and [Dihydrolipoyllysine-residue (2-methylpropanoyl)transferase] S-(3-methylbutanoyl)dihydrolipoyllysine. 4-Methyl-2-oxopentanoate + Enzyme N6-(lipoyl)lysine <=> [Dihydrolipoyllysine-residue (2-methylpropanoyl)transferase] S-(3-methylbutanoyl)dihydrolipoyllysine + CO2 (R01702, EC 1.2.4.4). Catalysed by 2-oxoisovalerate dehydrogenase E1 component: BST91_04880, BST91_08235.
- 4-Guanidinobutanamide <=> 4-Guanidinobutanoate. 4-Guanidinobutanamide + H2O <=> 4-Guanidinobutanoate + Ammonia (R03180, EC 3.5.1.4). Catalysed by amidase: BST91_08335.
- Thymidine <=> dTMP. dTMP + H2O <=> Thymidine + Orthophosphate (R01569, EC 3.1.3.5). Catalysed by 5'/3'-nucleotidase: BST91_09450.
- 3-Oxopimeloyl-CoA <=> Glutaryl-CoA. 3-Oxopimeloyl-CoA + CoA <=> Glutaryl-CoA + Acetyl-CoA (R05586, EC 2.3.1.16). Catalysed by acetyl-CoA acyltransferase: BST91_03335.
- Maltose <=> D-Glucose. Maltose + Orthophosphate <=> D-Glucose + beta-D-Glucose 1-phosphate (R01555, EC 2.4.1.8). Catalysed by maltose phosphorylase: BST91_09510.
- N-Acylsphingosine <=> Glucosylceramide. Glucosylceramide + H2O <=> D-Glucose + N-Acylsphingosine (R01498, EC 3.2.1.45). Catalysed by glucosylceramidase: BST91_06655.
- 4-Aminobutyraldehyde <=> 4-Aminobutanoate. 4-Aminobutyraldehyde + NADP+ + H2O <=> 4-Aminobutanoate + NADPH + H+ (R01986, EC 1.2.1.3). Catalysed by aldehyde dehydrogenase (NAD+): BST91_01100, BST91_05415.
- 4-Aminobutyraldehyde <=> 4-Aminobutanoate. 4-Aminobutyraldehyde + NAD+ + H2O <=> 4-Aminobutanoate + NADH + H+ (R02549, EC 1.2.1.3). Catalysed by aldehyde dehydrogenase (NAD+): BST91_01100, BST91_05415.
- N-Acetyl-D-glucosamine 6-phosphate <=> N-Acetylmuramic acid 6-phosphate. (R)-Lactate + N-Acetyl-D-glucosamine 6-phosphate <=> N-Acetylmuramic acid 6-phosphate + H2O (R08555, EC 4.2.1.126). Catalysed by N-acetylmuramic acid 6-phosphate etherase: BST91_04075.
- Globotriaosylceramide <=> Globoside. H2O + Globoside <=> N-Acetyl-D-galactosamine + Globotriaosylceramide (R05963, EC 3.2.1.52). Catalysed by hexosaminidase: BST91_07025.
- GM3 <=> GM2. GM2 + H2O <=> GM3 + N-Acetyl-D-galactosamine (R06004, EC 3.2.1.52). Catalysed by hexosaminidase: BST91_07025.
- D-Glucose 6-phosphate <=> D-Fructose 6-phosphate (R00771, EC 5.3.1.9). Catalysed by glucose-6-phosphate isomerase: BST91_12835.
- Lactosylceramide sulfate <=> Gangliotriaosylceramide-II3 sulfate. Gangliotriaosylceramide-II3 sulfate + H2O <=> Lactosylceramide sulfate + N-Acetyl-D-galactosamine (R12963, EC 3.2.1.52). Catalysed by hexosaminidase: BST91_07025.
- Cys-Gly <=> Glycine + L-Cysteine. Cys-Gly + H2O <=> L-Cysteine + Glycine (R00899, EC 3.4.11.2). Catalysed by aminopeptidase N: BST91_07825.
- R-S-Cysteinylglycine <=> S-Substituted L-cysteine. R-S-Cysteinylglycine + H2O <=> S-Substituted L-cysteine + Glycine (R04951, EC 3.4.11.2). Catalysed by aminopeptidase N: BST91_07825.
- L-Asparagine <=> L-Aspartate. L-Asparagine + H2O <=> L-Aspartate + Ammonia (R00485, EC 3.5.1.1). Catalysed by L-asparaginase / beta-aspartyl-peptidase: BST91_10800.
- Nitrile <=> Ammonia. Nitrile + 2 H2O <=> Carboxylate + Ammonia (R00540, EC 3.5.5.1). Catalysed by nitrilase: BST91_09745.
- L-Asparagine <=> L-Aspartate. ATP + L-Aspartate + L-Glutamine + H2O <=> AMP + Diphosphate + L-Asparagine + L-Glutamate (R00578, EC 6.3.5.4). Catalysed by asparagine synthase (glutamine-hydrolysing): asnB (BST91_01560).
- Ethanol <=> Acetaldehyde. Ethanol + NADP+ <=> Acetaldehyde + NADPH + H+ (R00746, EC 1.1.1.2). Catalysed by alcohol dehydrogenase (NADP+): BST91_08540; alcohol dehydrogenase (NADP+): BST91_05165.
- Acyl-[acyl-carrier protein] <=> trans-2,3-Dehydroacyl-[acyl-carrier protein]. Acyl-[acyl-carrier protein] + NADP+ <=> trans-2,3-Dehydroacyl-[acyl-carrier protein] + NADPH + H+ (R01404, EC 1.3.1.10). Catalysed by enoyl-[acyl-carrier protein] reductase I: BST91_06965.
- Deoxycytidine <=> dCMP. dCMP + H2O <=> Deoxycytidine + Orthophosphate (R01664, EC 3.1.3.5). Catalysed by 5'/3'-nucleotidase: BST91_09450.
- Imidazole-4-acetaldehyde <=> Imidazole-4-acetate. Imidazole-4-acetaldehyde + NAD+ + H2O <=> Imidazole-4-acetate + NADH + H+ (R04065, EC 1.2.1.3). Catalysed by aldehyde dehydrogenase (NAD+): BST91_01100, BST91_05415.
- Nicotinamide-beta-riboside <=> Nicotinamide D-ribonucleotide. Nicotinamide D-ribonucleotide + H2O <=> Nicotinamide-beta-riboside + Orthophosphate (R02323, EC 3.1.3.5). Catalysed by 5'/3'-nucleotidase: BST91_09450.
- Deoxycytidine <=> Deoxyuridine. Deoxycytidine + H2O <=> Deoxyuridine + Ammonia (R02485, EC 3.5.4.5). Catalysed by cytidine deaminase: BST91_09585.
- Deoxyuridine <=> dUMP. dUMP + H2O <=> Deoxyuridine + Orthophosphate (R02102, EC 3.1.3.5). Catalysed by 5'/3'-nucleotidase: BST91_09450.
- beta-D-Fructose 6-phosphate <=> alpha-D-Glucose 6-phosphate. alpha-D-Glucose 6-phosphate <=> beta-D-Fructose 6-phosphate (R02740, EC 5.3.1.9). Catalysed by glucose-6-phosphate isomerase: BST91_12835.
- UDPMurNAc(oyl-L-Ala-D-gamma-Glu-L-Lys-D-Ala-D-Ala) <=> MurAc(oyl-L-Ala-D-gamma-Glu-L-Lys-D-Ala-D-Ala)-diphospho-undecaprenol. UDPMurNAc(oyl-L-Ala-D-gamma-Glu-L-Lys-D-Ala-D-Ala) + di-trans,poly-cis-Undecaprenyl phosphate <=> UMP + MurAc(oyl-L-Ala-D-gamma-Glu-L-Lys-D-Ala-D-Ala)-diphospho-undecaprenol (R05629, EC 2.7.8.13). Catalysed by phospho-N-acetylmuramoyl-pentapeptide-transferase: BST91_00995.
- 4-Trimethylammoniobutanal <=> 4-Trimethylammoniobutanoate. 4-Trimethylammoniobutanal + NAD+ + H2O <=> 4-Trimethylammoniobutanoate + NADH + H+ (R03283, EC 1.2.1.3). Catalysed by aldehyde dehydrogenase (NAD+): BST91_01100, BST91_05415.
- Vitamin K1 epoxide <=> Phylloquinol. Gla protein + Vitamin K1 epoxide + H2O <=> Gla protein precursor + Phylloquinol + CO2 + Oxygen (R05144, EC 4.1.1.90). Catalysed by vitamin K-dependent gamma-carboxylase: BST91_00125.
- 3'-AMP <=> Adenosine. 3'-AMP + H2O <=> Adenosine + Orthophosphate (R01562, EC 3.1.3.6). Catalysed by 5'/3'-nucleotidase: BST91_09450.
- 3'-UMP <=> Uridine. 3'-UMP + H2O <=> Uridine + Orthophosphate (R01877, EC 3.1.3.6). Catalysed by 5'/3'-nucleotidase: BST91_09450.
- L-Selenocysteine <=> L-Alanine + Hydrogen selenide. L-Selenocysteine + Reduced acceptor <=> Hydrogen selenide + L-Alanine + Acceptor (R03599, EC 4.4.1.16). Catalysed by cysteine desulfurase / selenocysteine lyase: BST91_11760.
- 3'-CMP <=> Cytidine. 3'-CMP + H2O <=> Cytidine + Orthophosphate (R02370, EC 3.1.3.6). Catalysed by 5'/3'-nucleotidase: BST91_09450.
- Globoside <=> alpha-D-Galactosyl-(1->4)-beta-D-galactosyl-(1->4)-beta-D-glucosyl-(1<->1)-ceramide. alpha-D-Galactosyl-(1->4)-beta-D-galactosyl-(1->4)-beta-D-glucosyl-(1<->1)-ceramide + N-Acetyl-D-galactosamine <=> Globoside + H2O (R04184, EC 3.2.1.52). Catalysed by hexosaminidase: BST91_07025.
- N-Acetyl-D-galactosaminyl-(N-acetylneuraminyl)-D-galactosyl-D-glucosylceramide <=> GM3. N-Acetyl-D-galactosaminyl-(N-acetylneuraminyl)-D-galactosyl-D-glucosylceramide + H2O <=> GM3 + N-Acetyl-D-galactosamine (R04586, EC 3.2.1.52). Catalysed by hexosaminidase: BST91_07025.
- 5-Hydroxyindoleacetaldehyde <=> 5-Hydroxyindoleacetate. 5-Hydroxyindoleacetaldehyde + NAD+ + H2O <=> 5-Hydroxyindoleacetate + H+ + NADH (R04903, EC 1.2.1.3). Catalysed by aldehyde dehydrogenase (NAD+): BST91_01100, BST91_05415.
- GA2 <=> Lactosylceramide. GA2 + H2O <=> Lactosylceramide + N-Acetyl-D-galactosamine (R03492, EC 3.2.1.52). Catalysed by hexosaminidase: BST91_07025.
- Guanosine 3'-phosphate <=> Guanosine. Guanosine 3'-phosphate + H2O <=> Guanosine + Orthophosphate (R02148, EC 3.1.3.6). Catalysed by 5'/3'-nucleotidase: BST91_09450.
- trans-3-Chloroacrylic acid <=> trans-3-Chloroallyl aldehyde. trans-3-Chloroallyl aldehyde + H2O <=> trans-3-Chloroacrylic acid + 2 H+ (R05237, EC 1.2.1.3). Catalysed by aldehyde dehydrogenase (NAD+): BST91_01100, BST91_05415.
- cis-3-Chloroacrylic acid <=> cis-3-Chloroallyl aldehyde. cis-3-Chloroallyl aldehyde + H2O <=> cis-3-Chloroacrylic acid + 2 H+ (R05238, EC 1.2.1.3). Catalysed by aldehyde dehydrogenase (NAD+): BST91_01100, BST91_05415.
- Chloroacetic acid <=> Chloroacetaldehyde. Chloroacetaldehyde + NAD+ + H2O <=> Chloroacetic acid + NADH + H+ (R05286, EC 1.2.1.3). Catalysed by aldehyde dehydrogenase (NAD+): BST91_01100, BST91_05415.
- L-Allothreonine <=> Glycine. L-Allothreonine <=> Glycine + Acetaldehyde (R06171, EC 4.1.2.48). Catalysed by threonine aldolase: BST91_04745.
- 2,3-Epoxymenaquinone <=> Menaquinol. 2,3-Epoxymenaquinone + Gla protein + H2O <=> Menaquinol + Gla protein precursor + CO2 + Oxygen (R09991, EC 4.1.1.90). Catalysed by vitamin K-dependent gamma-carboxylase: BST91_00125.
- (S)-2-Aminobutanoate <=> 2-Oxobutanoate. (S)-2-Aminobutanoate + 2-Oxoglutarate <=> 2-Oxobutanoate + L-Glutamate (R10991, EC 2.6.1.42). Catalysed by branched-chain amino acid aminotransferase: BST91_04255, BST91_05060.
- Acyl-[acyl-carrier protein] + Malonyl-[acyl-carrier protein] <=> 3-Oxoacyl-[acyl-carrier protein] + CO2 + Acyl-carrier protein (R02768, EC 2.3.1.179). Catalysed by 3-oxoacyl-[acyl-carrier-protein] synthase II: BST91_12070.

Other genes on the map:
- BST91_07725: cytochrome C oxidase subunit III [K00406]
- BST91_11445: ATP synthase F0 subunit B [K02109]
- BST91_07735: cytochrome C oxidase Cbb3 [K15862; EC 7.1.1.9]

This pathway is Metabolic pathways - Nonlabens tegetincola.
KEGG pathway nsd01100

Modules complete in this genome:
- Lysine biosynthesis, DAP aminotransferase pathway, aspartate => lysine (M00527)
- Tryptophan biosynthesis, chorismate => tryptophan (M00023)
- Histidine biosynthesis, PRPP => histidine (M00026)
- De novo purine biosynthesis, PRPP + glutamine => IMP (M00048)
- beta-Oxidation, acyl-CoA synthesis (M00086)
- CMP-KDO biosynthesis, ribulose-5P => CMP-KDO (M00063)
- Tryptophan metabolism, tryptophan => kynurenine => 2-aminomuconate (M00038)
- Citrate cycle, first carbon oxidation, oxaloacetate => 2-oxoglutarate (M00010)
- Citrate cycle, second carbon oxidation, 2-oxoglutarate => oxaloacetate (M00011)
- Glyoxylate cycle (M00012)
- Glycolysis, core module involving three-carbon compounds (M00002)
- Gluconeogenesis, oxaloacetate => fructose-6P (M00003)
- Pentose phosphate pathway, non-oxidative phase, fructose-6P => ribose-5P (M00007)
- Coenzyme A biosynthesis, pantothenate => CoA (M00120)
- Heme biosynthesis, plants and bacteria, glutamate => heme (M00121)
- Biotin biosynthesis, pimeloyl-ACP/CoA => biotin (M00123)
- F-type ATPase, prokaryotes and chloroplasts (M00157)
- Fatty acid biosynthesis, elongation (M00083)
- Phosphatidylethanolamine (PE) biosynthesis, PA => PS => PE (M00093)
- dTDP-L-Rha biosynthesis, Glc-1P => dTDP-L-Rha (M00793)
- NAD biosynthesis, tryptophan => quinolinate => NAD (M00912)
- UDP-ManNAcA biosynthesis, UDP-GlcNAc => UDP-ManNAcA (M01014)
- GDP-Man biosynthesis, Fru-6P => GDP-Man (M01000)
